EMBL GEMs Moraxella catarrhalis BBH18: Glycolysis / Gluconeogenesis
Organism: Moraxella catarrhalis BBH18
15 reactions and 18 genes.
The model file names no subsystems; reactions are grouped by the subsystem or pathway that their identifiers have in BiGG, VMH, KEGG or MetaCyc, so a group may be only a fragment of its pathway.

- Ethanol + NADP+ ⇌ Acetaldehyde + H+ + NADPH in the cytosol. Alcohol dehydrogenase (ethanol, NADP) (EC 1.1.1.1, 1.1.1.184, 1.1.1.2), encoded by WP_080513618.1.
- D-Glycerate 2-phosphate ⇌ H2O + Phosphoenolpyruvate in the cytosol. Enolase (EC 4.2.1.11), encoded by WP_003665607.1.
- ADP + H+ + Phosphoenolpyruvate → ATP + Pyruvate in the cytosol. Pyruvate kinase (EC 2.7.1.40), encoded by fabF.
- CoA + NAD+ + Pyruvate → Acetyl-CoA + CO2 + NADH in the cytosol. Pyruvate dehydrogenase (EC 2.3.1.12), encoded by aceE and WP_003659727.1 and WP_003661018.1.
- ATP + H2O + Pyruvate → AMP + 2 H+ + Phosphoenolpyruvate + Phosphate in the cytosol. Phosphoenolpyruvate synthase (EC 2.7.9.2), encoded by WP_013108001.1.
- D-Fructose 1,6-bisphosphate ⇌ Dihydroxyacetone phosphate + Glyceraldehyde 3-phosphate in the cytosol. Fructose-bisphosphate aldolase (EC 4.1.2.13), encoded by WP_003658016.1.
- Dihydroxyacetone phosphate ⇌ Glyceraldehyde 3-phosphate in the cytosol. Triose-phosphate isomerase (EC 5.3.1.1), encoded by WP_003669874.1.
- Glyceraldehyde 3-phosphate + NAD+ + Phosphate ⇌ 3-Phospho-D-glyceroyl phosphate + H+ + NADH in the cytosol. Glyceraldehyde-3-phosphate dehydrogenase (EC 1.2.1.59), encoded by WP_003656687.1 or WP_003670371.1.
- 3-Phospho-D-glyceroyl phosphate + H+ + NADPH → Glyceraldehyde 3-phosphate + NADP+ + Phosphate in the cytosol. Glyceraldehyde-3-phosphate dehydrogenase (NAD(P)+) (phosphorylating) (EC 1.2.1.59), encoded by WP_003656687.1.
- 3-Phospho-D-glycerate + ATP ⇌ 3-Phospho-D-glyceroyl phosphate + ADP in the cytosol. Phosphoglycerate kinase (EC 2.7.2.3), encoded by WP_003663476.1.
- D-Fructose 1,6-bisphosphate + H2O → D-Fructose 6-phosphate + Phosphate in the cytosol. Fructose-bisphosphatase (EC 3.1.3.11), encoded by WP_013107736.1.
- Beta D glucose 6 phosphate ⇌ D-Fructose 6-phosphate in the cytosol. Glucose 6 phosphate isomerase (EC 5.3.1.9), no gene assigned.
- D-Glucose 6-phosphate ⇌ D-Fructose 6-phosphate in the cytosol. Glucose-6-phosphate isomerase (EC 5.3.1.9), encoded by WP_003660428.1.
- GTP + Oxaloacetate → CO2 + GDP + Phosphoenolpyruvate in the cytosol. PEPCK re (EC 4.1.1.32), encoded by WP_003673153.1.
- D-Glycerate 2-phosphate ⇌ 3-Phospho-D-glycerate in the cytosol. Phosphoglycerate mutase (EC 5.4.2.12), encoded by DQN50_RS08515 or WP_013107891.1 or WP_041786704.1.

Genes: WP_080513618.1, WP_003665607.1, WP_003658016.1, WP_013107736.1, WP_003656687.1, WP_003670371.1, aceE, WP_003659727.1, WP_003661018.1, WP_003673153.1, WP_003660428.1, WP_003663476.1, DQN50_RS08515, WP_013107891.1, WP_041786704.1, WP_013108001.1, fabF, WP_003669874.1